One subsystem of AGORA2 Escherichia coli 96 154, a genome-scale metabolic model of Escherichia coli 96 154, version 2.01: 18 reactions and 40 genes.

reaction | equation | compartment | EC | gene rule | PMID
S Propane 1 2 diol dehydratase | (S)-propane-1,2-diol => H2O + Propanal | cytosol | 4.2.1.28 | (EC96154_RS19545 or WP_001256917.1) or (EC96154_RS19535 or WP_001090583.1) or (EC96154_RS19540 or WP_000405033.1) | -
2-Hydroxybutyrate:NAD+ Oxidoreductase | 2-Hydroxybutyrate + NAD+ <=> 2-Oxobutanoate + H+ + NADH | cytosol | 1.1.1.27 | EC96154_RS11780 | -
2-Oxobutanoate formate lyase | 2-Oxobutanoate + CoA => Formate + Propanoyl-CoA | cytosol | 2.3.1.54 | (EC96154_RS10025 or EC96154_RS14155 or EC96154_RS03475) or EC96154_RS14155 | -
2-Methylcitrate Synthase | H2O + Oxaloacetate + Propanoyl-CoA => 2-methylcitrate(3-) + CoA + H+ | cytosol | 2.3.3.5 | (EC96154_RS05990 or WP_001285909.1) or EC96154_RS09705 | -
2-methylcitrate dehydratase | 2-methylcitrate(3-) => (Z)-but-2-ene-1,2,3-tricarboxylate + H2O | cytosol | 4.2.1.79 | EC96154_RS05985 or WP_001275861.1 | -
2-methylisocitrate dehydratase | (Z)-but-2-ene-1,2,3-tricarboxylate + H2O => (2S,3R)-3-hydroxybutane-1,2,3-tricarboxylate | cytosol | 4.2.1.99 | - | -
methylisocitrate lyase | (2S,3R)-3-hydroxybutane-1,2,3-tricarboxylate <=> Pyruvate + Succinate | cytosol | 4.1.3.30 | EC96154_RS05995 or WP_000052205.1 | -
Malonyl CoA pyruvate carboxytransferase | Malonyl-CoA + Pyruvate <=> Acetyl-CoA + Oxaloacetate | cytosol | - | EC96154_RS08205 | -
S 2 Methyl 3 oxopropanoyl CoA pyruvate carboxyltransferase | (S)-methylmalonyl-CoA(5-) + Pyruvate <=> Oxaloacetate + Propanoyl-CoA | cytosol | - | EC96154_RS08205 | -
Propanoyl-CoA:acetyl-CoA C-acyltransferase | choloyl-CoA(4-) + Propanoyl-CoA <=> 3alpha,7alpha,12alpha-trihydroxy-24-oxo-5beta-cholestan-26-oyl-CoA(4-) + CoA | cytosol | - | EC96154_RS05945 or WP_001315293.1 or WP_000586627.1 | -
Phosphate acetyltransferase | phosphate + Propanoyl-CoA => CoA + Propanoyl phosphate | cytosol | 2.3.1.8 | WP_000582978.1 or WP_000086722.1 or EC96154_RS18100 | -
Propionate kinase | ADP + Propanoyl phosphate <=> ATP + Propionate | cytosol | 2.7.2.1 | (EC96154_RS14150 or EC96154_RS18105 or WP_000095707.1) or (WP_001297162.1 or EC96154_RS14150) or (WP_001297162.1 or EC96154_RS14150) | -
Acetate Coenzyme A Ligase (ADP-Forming) | ATP + CoA + Propionate => ADP + phosphate + Propanoyl-CoA | cytosol | 6.2.1.13 | (EC96154_RS09090 or WP_000078239.1) and (EC96154_RS05980 or WP_000010276.1) | -
Acetyl Coenzyme A Synthase (Propionate) | ATP + CoA + Propionate => AMP + Propanoyl-CoA + Diphosphate | cytosol | 6.2.1.17 | WP_000010276.1 or EC96154_RS05980 | -
3-Hydroxypropionate Dehydrogenase | 3-hydroxypropionate + NAD+ <=> H+ + 3-oxopropanoate + NADH | cytosol | 1.1.1.59 | EC96154_RS21560 | -
3-Oxopropanoate:NADP+ oxidoreductase (decarboxylating, CoA-acetylating) | CoA + 3-oxopropanoate + NADP+ <=> H+ + Malonyl-CoA + NADPH | cytosol | - | EC96154_RS12680 or WP_001289165.1 or WP_000799956.1 | -
Acetoacetyl Coenzyme A:Acetate Coa-Transferase | Acetoacetate + ATP + CoA => Acetoacetyl-CoA + AMP + Diphosphate | cytosol | 6.2.1.16 | unknown gene and (WP_032155551.1 or EC96154_RS0223015) | -
Methylmalonyl-CoA mutase | Succinyl-CoA <=> (R)-methylmalonyl-CoA(5-) | cytosol | 5.4.99.2 | EC96154_RS15250 or WP_000064224.1 | -

Subsystem: Propanoate metabolism